38323.36 (emmamglass/Bacterial_Pathogens_GENRE_Database): genome-scale metabolic model of Bartonella henselae
File 38323.36.sbml in the GitHub repository emmamglass/Bacterial_Pathogens_GENRE_Database.

The model has 925 reactions, 1007 metabolites and 554 genes. Metabolites by compartment: cytosol 965, extracellular 42.
The model file names no subsystems; reactions are grouped by the subsystem or pathway that their identifiers have in BiGG, VMH, KEGG or MetaCyc, so a group may be only a fragment of its pathway.

Subsystems (reactions, genes):
- Reactions with no subsystem: 112, 93
- Purine metabolism: 72, 75
- Pyrimidine metabolism: 46, 52
- Fatty acid biosynthesis: 45, 18
- Exchange and demand reactions: 43, 0
- Transport: 36, 0
- Arginine and proline metabolism: 26, 19
- Porphyrin and chlorophyll metabolism: 22, 26
- Glycolysis / Gluconeogenesis: 21, 23
- Metabolism of xenobiotics by cytochrome P450: 20, 2
- Aminoacyl-tRNA biosynthesis: 19, 24
- Ubiquinone and other terpenoid-quinone biosynthesis: 18, 12
- Valine, leucine and isoleucine degradation: 16, 8
- Glycine, serine and threonine metabolism: 15, 18
- Cysteine and methionine metabolism: 15, 15
- One carbon pool by folate: 15, 13
- Glycerophospholipid metabolism: 14, 11
- Citrate cycle (TCA cycle): 13, 17
- Pentose phosphate pathway: 13, 14
- Pantothenate and CoA biosynthesis: 13, 11
- Nicotinate and nicotinamide metabolism: 12, 11
- Phenylalanine, tyrosine and tryptophan biosynthesis: 12, 15
- Vitamin B6 metabolism: 11, 7
- Phenylalanine metabolism: 11, 13
- Folate biosynthesis: 10, 4
- Lipopolysaccharide biosynthesis: 10, 11
- Thiamine metabolism: 10, 11
- Lysine biosynthesis: 9, 13
- Alanine, aspartate and glutamate metabolism: 9, 11
- Histidine metabolism: 9, 3
- Amino sugar and nucleotide sugar metabolism: 9, 9
- Riboflavin metabolism: 9, 7
- Terpenoid backbone biosynthesis: 9, 8
- Valine, leucine and isoleucine biosynthesis: 9, 4
- Fatty Acid Degradation: 8, 8
- Pyruvate metabolism: 8, 10
- Fatty acid elongation: 7, 3
- Selenocompound metabolism: 7, 15
- Peptidoglycan biosynthesis: 7, 11
- Glutathione metabolism: 6, 7
- Nitrogen metabolism: 6, 7
- Aminobenzoate degradation: 6, 5
- Fluorobenzoate degradation: 5, 1
- Starch and sucrose metabolism: 5, 4
- Naphthalene degradation: 5, 2
- Fructose and mannose metabolism: 5, 5
- Glyoxylate and dicarboxylate metabolism: 4, 10
- Inositol phosphate metabolism: 4, 4
- beta-Alanine metabolism: 4, 6
- Biotin metabolism: 4, 4
- Xylene degradation: 4, 1
- Chloroalkane and chloroalkene degradation: 4, 3
- Drug metabolism - cytochrome P450: 4, 2
- Limonene and pinene degradation: 4, 4
- Tryptophan metabolism: 4, 4
- Glycerolipid metabolism: 4, 5
- Methane metabolism: 4, 4
- Tyrosine metabolism: 3, 3
- D-Glutamine and D-glutamate metabolism: 3, 3
- fatty acid beta-oxidation II (peroxisome): 3, 2
- Monoterpenoid biosynthesis: 3, 1
- Carotenoid biosynthesis: 3, 1
- Lipoic acid metabolism: 2, 2
- Benzoate degradation: 2, 1
- Pentose and glucuronate interconversions: 2, 2
- D-Alanine metabolism: 2, 3
- Carbon fixation in photosynthetic organisms: 2, 2
- Lysine degradation: 2, 2
- Drug metabolism - other enzymes: 2, 4
- Sphingolipid metabolism: 2, 2
- molybdenum cofactor biosynthesis: 2, 3
- Propanoate metabolism: 2, 1
- Streptomycin biosynthesis: 1, 3
- unsaturated, even numbered fatty acid beta-oxidation: 1, 3
- Galactose metabolism: 1, 1
- pyruvate fermentation to acetate and lactate I: 1, 5
- Retinol metabolism: 1, 1
- Chlorocyclohexane and chlorobenzene degradation: 1, 1
- Geraniol degradation: 1, 2
- Sulfur metabolism: 1, 1
- Butirosin and neomycin biosynthesis: 1, 1
- Insect hormone biosynthesis: 1, 1
- Ascorbate and aldarate metabolism: 1, 1
- Biosynthesis of unsaturated fatty acids: 1, 3
- Ether lipid metabolism: 1, 1
- superpathway of (Kdo)2-lipid A biosynthesis: 1, 1
- Zeatin biosynthesis: 1, 1
- Biosynthesis of ansamycins: 1, 1
- superpathway of cytosolic glycolysis (plants), pyruvate dehydrogenase and TCA cycle: 1, 4
- Penicillin and cephalosporin biosynthesis: 1, 1
- Steroid hormone biosynthesis: 1, 1
- cyanate degradation: 1, 1
- Polyketide sugar unit biosynthesis: 1, 1
- glycerol degradation V: 1, 1
- Styrene degradation: 1, 2
- C5-Branched dibasic acid metabolism: 1, 2
- superpathway of seleno-compound metabolism: 1, 2
- Dioxin degradation: 1, 1
- Polycyclic aromatic hydrocarbon degradation: 1, 1
- Kdo transfer to lipid IVA III (Chlamydia): 1, 1
- beta-alanine biosynthesis II: 1, 1
- L-methionine biosynthesis I: 1, 0
- L-methionine biosynthesis IV (archaea): 1, 0
- indolmycin biosynthesis: 1, 0
- hydrogen sulfide biosynthesis II (mammalian): 1, 0
- Steroid biosynthesis: 1, 0
- superpathway of coenzyme A biosynthesis III (mammals): 1, 0
- iron reduction and absorption: 1, 0
- lovastatin biosynthesis: 1, 0
- nitrogen fixation I (ferredoxin): 1, 0

Biomass reaction Biomass Reaction: 0.4 Protein biosynthesis + 0.15 RNA transcription + 0.05 DNA replication + 0.05 Lipid + 0.2 Cofactor Pool + 20 H2O + 20 ATP => Biomass + 20 ADP + 20 Phosphate